EMBL GEMs Rikenella microfusus DSM 15922: Membrane Lipid Metabolism
Organism: Rikenella microfusus DSM 15922
30 reactions and 10 genes.
The model file names no subsystems; reactions are grouped by the subsystem or pathway that their identifiers have in BiGG, VMH, KEGG or MetaCyc, so a group may be only a fragment of its pathway.

1. Acetyl-CoA C-acyltransferase (butanoyl-CoA) (r), EC 2.3.1.9
   Acetyl-CoA + Butanoyl-CoA <=> 3-Oxohexanoyl-CoA + Coenzyme A  (cytosol)

2. 3-hydroxyacyl-CoA dehydrogenase (3-oxohexanoyl-CoA), EC 1.1.1.35
   3-Oxohexanoyl-CoA + H+ + Nicotinamide adenine dinucleotide - reduced <=> (S)-3-Hydroxyhexanoyl-CoA + Nicotinamide adenine dinucleotide  (cytosol)

3. 3-hydroxyacyl-CoA dehydratase (3-hydroxyhexanoyl-CoA), EC 4.2.1.74
   (S)-3-Hydroxyhexanoyl-CoA <=> H2O + Trans-Hex-2-enoyl-CoA  (cytosol)

4. Acyl-CoA dehydrogenase (hexanoyl-CoA), EC 1.3.99.3
   Flavin adenine dinucleotide oxidized + Hexanoyl-CoA (n-C6:0CoA) <=> Flavin adenine dinucleotide reduced + Trans-Hex-2-enoyl-CoA  (cytosol)
   Genes: RIKMI_RS0100170 [WP_027289980_1]

5. Acetyl-CoA C-acyltransferase (hexanoyl-CoA) (r), EC 2.3.1.9
   Acetyl-CoA + Hexanoyl-CoA (n-C6:0CoA) <=> 3-Oxooctanoyl-CoA + Coenzyme A  (cytosol)

6. 3-hydroxyacyl-CoA dehydrogenase (3-oxooctanoyl-CoA), EC 1.1.1.35
   3-Oxooctanoyl-CoA + H+ + Nicotinamide adenine dinucleotide - reduced <=> (S)-3-Hydroxyoctanoyl-CoA + Nicotinamide adenine dinucleotide  (cytosol)

7. 3-hydroxyacyl-CoA dehydratase (3-hydroxyoctanoyl-CoA), EC 4.2.1.74
   (S)-3-Hydroxyoctanoyl-CoA <=> H2O + Trans-Oct-2-enoyl-CoA  (cytosol)

8. Acyl-CoA dehydrogenase (octanoyl-CoA), EC 1.3.99.3
   Flavin adenine dinucleotide oxidized + Octanoyl-CoA (n-C8:0CoA) <=> Flavin adenine dinucleotide reduced + Trans-Oct-2-enoyl-CoA  (cytosol)
   Genes: RIKMI_RS0100170 [WP_027289980_1]

9. Acetyl-CoA C-acyltransferase (octanoyl-CoA) (r), EC 2.3.1.9
   Acetyl-CoA + Octanoyl-CoA (n-C8:0CoA) <=> 3-Oxodecanoyl-CoA + Coenzyme A  (cytosol)

10. 3-hydroxyacyl-CoA dehydrogenase (3-oxodecanoyl-CoA), EC 1.1.1.35
   3-Oxodecanoyl-CoA + H+ + Nicotinamide adenine dinucleotide - reduced <=> (S)-3-Hydroxydecanoyl-CoA + Nicotinamide adenine dinucleotide  (cytosol)

11. 3-hydroxyacyl-CoA dehydratase (3-hydroxydecanoyl-CoA), EC 4.2.1.74
   (S)-3-Hydroxydecanoyl-CoA <=> Trans-Dec-2-enoyl-CoA + H2O  (cytosol)

12. Acyl-CoA dehydrogenase (decanoyl-CoA), EC 1.3.99.3
   Decanoyl-CoA (n-C10:0CoA) + Flavin adenine dinucleotide oxidized <=> Trans-Dec-2-enoyl-CoA + Flavin adenine dinucleotide reduced  (cytosol)
   Genes: RIKMI_RS0100170 [WP_027289980_1]

13. Acetyl-CoA carboxylase, EC 6.4.1.2
   Acetyl-CoA + ATP + Bicarbonate => ADP + H+ + Malonyl-CoA + Phosphate  (cytosol)
   Genes: RIKMI_RS0102275 [WP_027290299_1] and RIKMI_RS0107445 [WP_027291091_1]

14. Malonyl-CoA-ACP transacylase, EC 2.3.1.86
   Acyl carrier protein + Malonyl-CoA <=> Coenzyme A + Malonyl-[acyl-carrier protein]  (cytosol)
   Genes: fabD [WP_027291741_1]

15. Beta-ketoacyl-ACP synthase, EC 2.3.1.86
   Acetyl-ACP + H+ + Malonyl-[acyl-carrier protein] => Acyl carrier protein + Acetoacetyl-ACP + CO2  (cytosol)
   Genes: fabF [WP_027290919_1] or RIKMI_RS0107080 [WP_027291032_1] or (fabF [WP_027290919_1] and RIKMI_RS0107080 [WP_027291032_1])

16. Acetyl-CoA ACP transacylase, EC 2.3.1.86
   Acyl carrier protein + Acetyl-CoA <=> Acetyl-ACP + Coenzyme A  (cytosol)
   Genes: fabF [WP_027290919_1] or RIKMI_RS0107080 [WP_027291032_1]

17. Beta-ketoacyl-ACP synthase (2), EC 2.3.1.180
   Acetyl-CoA + H+ + Malonyl-[acyl-carrier protein] => Acetoacetyl-ACP + CO2 + Coenzyme A  (cytosol)
   Genes: fabF [WP_027290919_1] or RIKMI_RS0107080 [WP_027291032_1] or (fabF [WP_027290919_1] and RIKMI_RS0107080 [WP_027291032_1])

18. 3-hydroxy-myristoyl-ACP synthesis
   Dodecanoyl-ACP (n-C12:0ACP) + 2 H+ + Malonyl-[acyl-carrier protein] + Nicotinamide adenine dinucleotide phosphate - reduced => (R)-3-Hydroxytetradecanoyl-[acyl-carrier protein] + Acyl carrier protein + CO2 + Nicotinamide adenine dinucleotide phosphate  (cytosol)
   Genes: (fabF [WP_027290919_1] and RIKMI_RS0111025 [WP_037291908_1]) or (fabG [WP_027290234_1] and fabF [WP_027290919_1] and RIKMI_RS0107080 [WP_027291032_1]) or (fabF [WP_027290919_1] and RIKMI_RS0107080 [WP_027291032_1] and RIKMI_RS0110585 [WP_027291580_1])

19. Malonyl-ACP decarboxylase, EC 4.1.1.87
   H+ + Malonyl-[acyl-carrier protein] => Acetyl-ACP + CO2  (cytosol)
   Genes: fabF [WP_027290919_1] or RIKMI_RS0107080 [WP_027291032_1]

20. Acyl-CoA dehydrogenase (butanoyl-CoA), EC 1.3.99.3
   Butanoyl-CoA + Flavin adenine dinucleotide oxidized <=> Crotonoyl-CoA + Flavin adenine dinucleotide reduced  (cytosol)
   Genes: RIKMI_RS0100170 [WP_027289980_1]

21. 3-hydroxyacyl-CoA dehydratase (3-hydroxybutanoyl-CoA), EC 4.2.1.55
   (S)-3-Hydroxybutanoyl-CoA <=> Crotonoyl-CoA + H2O  (cytosol)

22. Acyl-CoA dehydrogenase (tetradecanoyl-CoA), EC 1.3.99.3
   Flavin adenine dinucleotide oxidized + Tetradecanoyl-CoA (n-C14:0CoA) <=> Flavin adenine dinucleotide reduced + Trans-Tetradec-2-enoyl-CoA  (cytosol)
   Genes: RIKMI_RS0100170 [WP_027289980_1]

23. 3-cis-2-trans-enoyl-CoA isomerase, EC 5.3.3.8
   Tetradecenoyl-CoA (n-C14:1CoA) <=> Trans-Tetradec-2-enoyl-CoA  (cytosol)

24. Acyl-CoA dehydrogenase (hexadecanoyl-CoA), EC 1.3.99.3
   Flavin adenine dinucleotide oxidized + Palmitoyl-CoA (n-C16:0CoA) <=> Flavin adenine dinucleotide reduced + Trans-Hexadec-2-enoyl-CoA  (cytosol)
   Genes: RIKMI_RS0100170 [WP_027289980_1]

25. 3-cis-2-trans-enoyl-CoA isomerase, EC 5.3.3.8
   Hexadecenoyl-CoA (n-C16:1CoA) <=> Trans-Hexadec-2-enoyl-CoA  (cytosol)

26. Acyl-CoA dehydrogenase (octadecanoyl-CoA)
   Flavin adenine dinucleotide oxidized + Stearoyl-CoA (n-C18:0CoA) <=> Flavin adenine dinucleotide reduced + Trans-Octadec-2-enoyl-CoA  (cytosol)
   Genes: RIKMI_RS0100170 [WP_027289980_1]

27. 3-cis-2-trans-enoyl-CoA isomerase, EC 5.3.3.8
   Octadecenoyl-CoA (n-C18:1CoA) <=> Trans-Octadec-2-enoyl-CoA  (cytosol)

28. 3-hydroxyacyl-CoA dehydrogenase (acetoacetyl-CoA), EC 1.1.1.35
   Acetoacetyl-CoA + H+ + Nicotinamide adenine dinucleotide - reduced <=> (S)-3-Hydroxybutanoyl-CoA + Nicotinamide adenine dinucleotide  (cytosol)

29. CDP-Diacylglycerol pyrophostatase (Ecoli)
   H2O + 0.02 CDPdiacylglycerol (E coli) => CMP + 2 H+ + 0.02 Phosphatidate (E.coli)  (cytosol)

30. CDP-Diacylglycerol synthetase (Ecoli)
   CTP + H+ + 0.02 Phosphatidate (E.coli) <=> Diphosphate + 0.02 CDPdiacylglycerol (E coli)  (cytosol)
   Genes: RIKMI_RS12800 [WP_051214271_1]

Genes: RIKMI_RS0102275, RIKMI_RS0107445, RIKMI_RS0100170, fabF, RIKMI_RS0107080, RIKMI_RS12800, RIKMI_RS0111025, fabG, RIKMI_RS0110585, fabD